A KEGG organism pathway
Organism: Salmonella enterica subsp. enterica serovar Paratyphi A AKU12601 (Prokaryotes > Bacteria > Enterobacteria > Salmonella)
The steps and any description are KEGG's general ones. This genome's genes are matched to them by orthology.

Interactions and regulation (reference wiring, genes placed by orthology)
  SSPA0406 [ptsI] activates SSPA0407 [ptsH]/SSPA2917 [ptsH]/SSPA3390 [ptsH] by phosphorylation.
  SSPA0407 [ptsH]/SSPA2917 [ptsH]/SSPA3390 [ptsH] activates the complex of SSPA0405 [crr] + SSPA1532 [ptsG], SSPA1917 [nagE], SSPA0405 [crr], SSPA0280 [scrA], the complex of SSPA3953 [treB] + SSPA0405 [crr], the complex of SSPA1422 [celB] + SSPA1423 [celA] + SSPA1421 [celC], SSPA3302 [mtlA] and the complex of SSPA0972 [manY] + SSPA0973 [manX] by phosphorylation.
  The complex of SSPA0405 [crr] + SSPA1532 [ptsG] is linked to D-Glucose 6-phosphate (relation type not given).
  The complex of SSPA0972 [manY] + SSPA0973 [manX] is linked to D-Mannose 6-phosphate (relation type not given).
  SSPA1917 [nagE] is linked to N-Acetyl-D-glucosamine 6-phosphate (relation type not given).
  SSPA0405 [crr] is linked to Maltose 6'-phosphate/D-Glucose 6-phosphate (relation type not given).
  SSPA0280 [scrA] is linked to Sucrose 6-phosphate (relation type not given).
  SSPA0405 [crr] is linked to Arbutin 6-phosphate/Salicin 6-phosphate/6-Phospho-beta-D-glucosyl-(1,4)-D-glucose (relation type not given).
  SSPA0405 [crr] is linked to N-Acetylmuramic acid 6-phosphate (relation type not given).
  The complex of SSPA3953 [treB] + SSPA0405 [crr] is linked to alpha,alpha'-Trehalose 6-phosphate (relation type not given).
  SSPA3302 [mtlA] is linked to D-Mannitol 1-phosphate (relation type not given).
  The complex of SSPA1422 [celB] + SSPA1423 [celA] + SSPA1421 [celC] is linked to N,N'-Diacetylchitobiose 6'-phosphate/6-Phospho-beta-D-glucosyl-(1,4)-D-glucose (relation type not given).
  D-Glucose is linked to the complex of SSPA0405 [crr] + SSPA1532 [ptsG] (relation type not given).
  D-Mannose is linked to the complex of SSPA0972 [manY] + SSPA0973 [manX] (relation type not given).
  N-Acetyl-D-glucosamine is linked to SSPA1917 [nagE] (relation type not given).
  Maltose/D-Glucose is linked to SSPA0405 [crr] (relation type not given).
  Sucrose is linked to SSPA0280 [scrA] (relation type not given).
  Arbutin/Salicin/Cellobiose is linked to SSPA0405 [crr] (relation type not given).
  alpha,alpha-Trehalose is linked to the complex of SSPA3953 [treB] + SSPA0405 [crr] (relation type not given).
  N-Acetylmuramate is linked to SSPA0405 [crr] (relation type not given).
  Mannitol is linked to SSPA3302 [mtlA] (relation type not given).
  Cellobiose/Chitobiose is linked to the complex of SSPA1422 [celB] + SSPA1423 [celA] + SSPA1421 [celC] (relation type not given).

Genes
  SSPA0406: hypothetical protein [K08483; EC 2.7.3.9]
  SSPA0407: phosphocarrier protein HPr [K02784]
  SSPA2917: PTS-transport family phosphoryl transfer protein [K02784]
  SSPA3390: putative PTS system phosphocarrier protein [K02784]
  SSPA0405: pts system, glucose-specific IIA component [K02777; EC 2.7.1.-]
  SSPA1532: PTS system, glucose-specific IIBC component [K02779; EC 2.7.1.199]
  SSPA1917: pts system, N-acetylglucosamine-specific IIABC component [K02804; EC 2.7.1.193]
  SSPA0280: putative PTS system IIBC component [K02810; EC 2.7.1.211]
  SSPA3953: trehalose-specific IIBC component of PTS system [K02819; EC 2.7.1.201]
  SSPA3302: mannitol-specific enzyme II of phosphotransferase system [K02800; EC 2.7.1.197]
  SSPA1421: phosphoenolpyruvate dependent phosphotransferase enzyme III-cellobiose [K02759; EC 2.7.1.196, 2.7.1.205]
  SSPA1423: PTS system, cellobiose-specific IIB component [K02760; EC 2.7.1.196, 2.7.1.205]
  SSPA1422: PTS system, cellobiose-specific IIC component [K02761]
  SSPA0973: PTS system, mannose-specific IIAB component [K02794; EC 2.7.1.191]
  SSPA0972: phosphotransferase enzyme II, [K02795]

Name of this pathway: Phosphotransferase system (PTS) - Salmonella enterica subsp. enterica serovar Paratyphi A AKU12601
KEGG pathway sek02060
Class: Environmental Information Processing > Membrane transport
